One subsystem of blankName (saracardoso/Metabolic_Models), a genome-scale metabolic model of Homo sapiens: 84 reactions and 69 genes.

reaction | equation | compartment | EC | gene rule | PMID
MAR07274 | dolichyl-phosphate-D-mannose + G00006 => dolichyl-phosphate + G10595 + H+ | endoplasmic reticulum | 2.4.1.258 | ALG3 | -
MAR07261 | dolichyl-phosphate + H2O => dolichol + Pi | endoplasmic reticulum | 2.4.1.256 | ALG10 | -
Dolichol Diffusion, Human (Uterus) | dolichol [endoplasmic reticulum] <=> dolichol [cytosol] | several | 3.6.1.43 | - | -
MAR07263 | CTP + dolichol => CDP + dolichyl-phosphate + H+ | cytosol | 2.7.1.108 | DOLK | -
MAR07264 | dolichyl-phosphate + UDP-N-acetylglucosamine => N-acetyl-D-glucosaminyldiphosphodolichol + UMP | cytosol | 2.7.8.15 | DPAGT1 | -
MAR07265 | N-acetyl-D-glucosaminyldiphosphodolichol + UDP-N-acetylglucosamine => H+ + N,N-chitobiosyldiphosphodolichol + UDP | cytosol | 2.4.1.141 | ALG13 or ALG14 | -
MAR07266 | GDP-mannose + N,N-chitobiosyldiphosphodolichol => beta-D-mannosyldiacetylchitobiosyldiphosphodolichol + GDP + H+ | cytosol | 2.4.1.142 | ALG1 | -
MAR07267 | beta-D-mannosyldiacetylchitobiosyldiphosphodolichol + GDP-mannose => alpha-D-mannosyl-beta-D-mannosyl-diacetylchitobiosyldiphosphodolichol + GDP + H+ | cytosol | 2.4.1.132 | ALG2 | -
MAR07268 | alpha-D-mannosyl-beta-D-mannosyl-diacetylchitobiosyldiphosphodolichol + GDP-mannose => G00005 + GDP + H+ | cytosol | 2.4.1.257 | ALG2 | -
MAR07269 | G00005 + GDP-mannose => G10526 + GDP + H+ | cytosol | 2.4.1.131 | ALG11 | -
MAR07270 | G10526 + GDP-mannose => G00006 + GDP + H+ | cytosol | 2.4.1.131 | ALG11 | -
MAR07271 | dolichyl-phosphate + GDP-mannose => dolichyl-phosphate-D-mannose + GDP | cytosol | 2.4.1.83 | (DPM1 and DPM2 and DPM3) or ALG12 | -
UDPglucose:Dolichyl-Phosphate Beta-D-Glucosyltransferase (Liver) | dolichyl-phosphate + UDP-glucose => UDP + dolichyl-D-glucosyl-phosphate | cytosol | 2.4.1.117 | ALG5 | 8280060
Dolichyl Beta-D-Glucosyl Phosphate Flippase (Liver) | dolichyl-D-glucosyl-phosphate [cytosol] => dolichyl-D-glucosyl-phosphate [endoplasmic reticulum] | several | - | - | 12137737
MAR07279 | dolichyl-D-glucosyl-phosphate + G00007 => dolichyl-phosphate + G10598 + H+ | endoplasmic reticulum | 2.4.1.267 | ALG6 | -
MAR07278 | dolichyl-phosphate + UDP-glucose => dolichyl-D-glucosyl-phosphate + UDP | endoplasmic reticulum | 2.4.1.117 | ALG5 | -
MAR07280 | dolichyl-D-glucosyl-phosphate + G10598 => dolichyl-phosphate + G10599 + H+ | endoplasmic reticulum | 2.4.1.265 | ALG8 | -
MAR07281 | dolichyl-D-glucosyl-phosphate + G10599 => (Glc)3 (GlcNAc)2 (Man)9 (PP-Dol)1 + dolichyl-phosphate + H+ | endoplasmic reticulum | 2.4.1.256 | ALG10 or ALG10B or ALG8 | -
MAR07285 | (Glc)3 (GlcNAc)2 (Man)9 (PP-Dol)1 + [protein]-L-asparagine => (alpha-D-Glucosyl)3-(alpha-D-mannosyl)8-beta-D-mannosyl-diacetylchitobiosyl-L-asparagine (protein) + dolichyl-diphosphate + H+ | endoplasmic reticulum | 2.4.99.18 | (RPN2 and DAD1 and STT3A and RPN1 and DDOST) or (TUSC3 and RPN2 and DAD1 and STT3B and RPN1 and DDOST) | -
MAR07286 | (alpha-D-Glucosyl)3-(alpha-D-mannosyl)8-beta-D-mannosyl-diacetylchitobiosyl-L-asparagine (protein) + H2O => (alpha-D-Glucosyl)2-(alpha-D-mannosyl)8-beta-D-mannosyl-diacetylchitobiosyl-L-asparagine (protein) + glucose | endoplasmic reticulum | 3.2.1.106 | MOGS | -
MAR07287 | (alpha-D-Glucosyl)2-(alpha-D-mannosyl)8-beta-D-mannosyl-diacetylchitobiosyl-L-asparagine (protein) + H2O => (alpha-D-Glucosyl)-(alpha-D-mannosyl)8-beta-D-mannosyl-diacetylchitobiosyl-L-asparagine (protein) + glucose | endoplasmic reticulum | 3.2.1.84 | GANAB | -
MAR07288 | (alpha-D-Glucosyl)-(alpha-D-mannosyl)8-beta-D-mannosyl-diacetylchitobiosyl-L-asparagine (protein) + H2O => glucosyl-(alpha-D-mannosyl)7-beta-D-mannosyl-diacetylchitobiosyl-L-asparagine, isoform C (protein) + mannose | endoplasmic reticulum | - | - | -
MAR07291 | glucosyl-(alpha-D-mannosyl)7-beta-D-mannosyl-diacetylchitobiosyl-L-asparagine, isoform C (protein) + H2O => glucosyl-(alpha-D-mannosyl)6-beta-D-mannosyl-diacetylchitobiosyl-L-asparagine (protein) + mannose | endoplasmic reticulum | 3.2.1.113 | MAN1A1 or MAN1C1 or MAN1B1 or MAN1A2 | -
MAR07289 | (alpha-D-Glucosyl)-(alpha-D-mannosyl)8-beta-D-mannosyl-diacetylchitobiosyl-L-asparagine (protein) + H2O => glucosyl-(alpha-D-mannosyl)7-beta-D-mannosyl-diacetylchitobiosyl-L-asparagine, isoform B (protein) + mannose | endoplasmic reticulum | 3.2.1.113 | MAN1A1 or MAN1C1 or MAN1B1 or MAN1A2 | -
MAR07292 | glucosyl-(alpha-D-mannosyl)7-beta-D-mannosyl-diacetylchitobiosyl-L-asparagine, isoform B (protein) + H2O => glucosyl-(alpha-D-mannosyl)6-beta-D-mannosyl-diacetylchitobiosyl-L-asparagine (protein) + mannose | endoplasmic reticulum | - | - | - Closed in the default model.
MAR07290 | (alpha-D-Glucosyl)-(alpha-D-mannosyl)8-beta-D-mannosyl-diacetylchitobiosyl-L-asparagine (protein) + H2O => (alpha-D-mannosyl)8-beta-D-mannosyl-diacetylchitobiosyl-L-asparagine (protein) + glucose | endoplasmic reticulum | - | - | -
MAR07293 | (alpha-D-mannosyl)8-beta-D-mannosyl-diacetylchitobiosyl-L-asparagine (protein) + H2O => (alpha-D-mannosyl)7-beta-D-mannosyl-diacetylchitobiosyl-L-asparagine, isoform B (protein) + mannose | endoplasmic reticulum | 3.2.1.113 | MAN1A1 or MAN1C1 or MAN1B1 or MAN1A2 | -
MAR08691 | dolichyl-diphosphate + H2O => dolichyl-phosphate + H+ + Pi | endoplasmic reticulum | - | DOLPP1 | -
MAR08692 | dolichyl-D-glucosyl-phosphate + H2O => dolichyl-phosphate + glucose + H+ | endoplasmic reticulum | - | - | - Closed in the default model.
MAR07275 | dolichyl-phosphate-D-mannose + G10595 => dolichyl-phosphate + G10596 + H+ | endoplasmic reticulum | 2.4.1.259 | (DPM1 and DPM2 and DPM3) or ALG9 | -
MAR07276 | dolichyl-phosphate-D-mannose + G10596 => dolichyl-phosphate + G10597 + H+ | endoplasmic reticulum | 2.4.1.260 | ALG12 or ALG3 | -
MAR07277 | dolichyl-phosphate-D-mannose + G10597 => dolichyl-phosphate + G00007 + H+ | endoplasmic reticulum | 2.4.1.261 | ALG9 | -
MAR07301 | (alpha-D-Glucosyl)3-(alpha-D-mannosyl)8-beta-D-mannosyl-diacetylchitobiosyl-L-asparagine (protein) + 4 H2O => (alpha-D-mannosyl)7-beta-D-mannosyl-diacetylchitobiosyl-L-asparagine, isoform A (protein) + 3 glucose + mannose | Golgi apparatus | - | - | - Closed in the default model.
MAR07310 | (alpha-D-mannosyl)7-beta-D-mannosyl-diacetylchitobiosyl-L-asparagine, isoform A (protein) + H2O => (alpha-D-mannosyl)6-beta-D-mannosyl-diacetylchitobiosyl-L-asparagine (protein) (A) + mannose | Golgi apparatus | 3.2.1.113 | MAN1A1 or MAN1C1 or MAN1B1 or MAN1A2 | -
MAR07315 | (alpha-D-mannosyl)6-beta-D-mannosyl-diacetylchitobiosyl-L-asparagine (protein) (A) + H2O => (alpha-D-mannosyl)5-beta-D-mannosyl-diacetylchitobiosyl-L-asparagine (protein) (C) + mannose | Golgi apparatus | 3.2.1.113 | MAN1A1 or MAN1C1 or MAN1B1 or MAN1A2 | -
MAR07320 | (alpha-D-mannosyl)5-beta-D-mannosyl-diacetylchitobiosyl-L-asparagine (protein) (C) + H2O => (alpha-D-mannosyl)4-beta-D-mannosyl-diacetylchitobiosyl-L-asparagine (protein) + mannose | Golgi apparatus | 3.2.1.113 | MAN1A1 or MAN1C1 or MAN1B1 or MAN1A2 | -
MAR07323 | (alpha-D-mannosyl)4-beta-D-mannosyl-diacetylchitobiosyl-L-asparagine (protein) + UDP-N-acetylglucosamine => H+ + nm4masn + UDP | Golgi apparatus | 2.4.1.101 | MGAT1 | -
MAR07324 | 2 H2O + nm4masn => 2 mannose + nm2masn | Golgi apparatus | 3.2.1.114 | MAN2A1 or MAN2A2 | -
MAR07325 | nm2masn + UDP-N-acetylglucosamine => H+ + n2m2masn + UDP | Golgi apparatus | 2.4.1.143 | MGAT2 | -
MAR07326 | n2m2masn + UDP-N-acetylglucosamine => H+ + n2m2nmasn + UDP | Golgi apparatus | 2.4.1.144 | MGAT3 | -
MAR07327 | n2m2masn + UDP-N-acetylglucosamine => G00020 + H+ + UDP | Golgi apparatus | 2.4.1.145 | MGAT4A or MGAT4B or MGAT4C | -
MAR07328 | G00020 + UDP-N-acetylglucosamine => G00021 + H+ + UDP | Golgi apparatus | 2.4.1.155 | MGAT5 | -
MAR07329 | G00021 + UDP-N-acetylglucosamine => G00022 + H+ + UDP | Golgi apparatus | 2.4.1.201 | MGAT4C | 10570912
MAR07332 | GDP-L-fucose + n2m2masn => fn2m2masn + GDP + H+ | Golgi apparatus | 2.4.1.68 | FUT8 | -
MAR07333 | fn2m2masn + 2 UDP-galactose => 2 H+ + l2fn2m2masn + 2 UDP | Golgi apparatus | 2.4.1.38 | B4GALT1 or B4GALT2 or B4GALT5 or B4GALT3 | -
MAR07334 | 2 CMP-N-acetylneuraminate + l2fn2m2masn => 2 CMP + 2 H+ + PA6 | Golgi apparatus | 2.4.99.1 | ST6GAL1 or ST6GAL2 | - Closed in the default model.
MAR08693 | n2m2masn + UDP-N-acetylglucosamine => H+ + n3m2masn + UDP | Golgi apparatus | 2.4.1.145 | MGAT4A or MGAT4B or MGAT4C | -
MAR08694 | n3m2masn + UDP-N-acetylglucosamine => H+ + n4m2masn + UDP | Golgi apparatus | 2.4.1.155 | MGAT5 | -
MAR08695 | n4m2masn + UDP-N-acetylglucosamine => H+ + n5m2masn + UDP | Golgi apparatus | - | - | -
MAR07313 | (alpha-D-mannosyl)7-beta-D-mannosyl-diacetylchitobiosyl-L-asparagine, isoform A (protein) + H2O => (alpha-D-mannosyl)6-beta-D-mannosyl-diacetylchitobiosyl-L-asparagine (protein) (C) + mannose | Golgi apparatus | 3.2.1.113 | MAN1A1 or MAN1C1 or MAN1B1 or MAN1A2 | -
MAR07319 | (alpha-D-mannosyl)6-beta-D-mannosyl-diacetylchitobiosyl-L-asparagine (protein) (C) + H2O => (alpha-D-mannosyl)5-beta-D-mannosyl-diacetylchitobiosyl-L-asparagine (protein) (C) + mannose | Golgi apparatus | 3.2.1.113 | MAN1A1 or MAN1C1 or MAN1B1 or MAN1A2 | -
MAR07302 | (alpha-D-Glucosyl)2-(alpha-D-mannosyl)8-beta-D-mannosyl-diacetylchitobiosyl-L-asparagine (protein) + 3 H2O => (alpha-D-mannosyl)7-beta-D-mannosyl-diacetylchitobiosyl-L-asparagine, isoform A (protein) + 2 glucose + mannose | Golgi apparatus | - | - | - Closed in the default model.
MAR07303 | (alpha-D-Glucosyl)-(alpha-D-mannosyl)8-beta-D-mannosyl-diacetylchitobiosyl-L-asparagine (protein) + 2 H2O => (alpha-D-mannosyl)7-beta-D-mannosyl-diacetylchitobiosyl-L-asparagine, isoform A (protein) + glucose + mannose | Golgi apparatus | - | - | - Closed in the default model.
MAR07304 | glucosyl-(alpha-D-mannosyl)7-beta-D-mannosyl-diacetylchitobiosyl-L-asparagine, isoform C (protein) + 2 H2O => (alpha-D-mannosyl)6-beta-D-mannosyl-diacetylchitobiosyl-L-asparagine (protein) (C) + glucose + mannose | Golgi apparatus | - | - | - Closed in the default model.
MAR07305 | glucosyl-(alpha-D-mannosyl)7-beta-D-mannosyl-diacetylchitobiosyl-L-asparagine, isoform B (protein) + 2 H2O => (alpha-D-mannosyl)6-beta-D-mannosyl-diacetylchitobiosyl-L-asparagine (protein) (B2) + glucose + mannose | Golgi apparatus | - | - | -
MAR07317 | (alpha-D-mannosyl)6-beta-D-mannosyl-diacetylchitobiosyl-L-asparagine (protein) (B2) + H2O => (alpha-D-mannosyl)5-beta-D-mannosyl-diacetylchitobiosyl-L-asparagine (protein) (B1) + mannose | Golgi apparatus | 3.2.1.113 | MAN1A1 or MAN1C1 or MAN1B1 or MAN1A2 | -
MAR07321 | (alpha-D-mannosyl)5-beta-D-mannosyl-diacetylchitobiosyl-L-asparagine (protein) (B1) + H2O => (alpha-D-mannosyl)4-beta-D-mannosyl-diacetylchitobiosyl-L-asparagine (protein) + mannose | Golgi apparatus | 3.2.1.113 | MAN1A1 or MAN1C1 or MAN1B1 or MAN1A2 | -
MAR07318 | (alpha-D-mannosyl)6-beta-D-mannosyl-diacetylchitobiosyl-L-asparagine (protein) (B2) + H2O => (alpha-D-mannosyl)5-beta-D-mannosyl-diacetylchitobiosyl-L-asparagine (protein) (B2) + mannose | Golgi apparatus | 3.2.1.113 | MAN1A1 or MAN1C1 or MAN1B1 or MAN1A2 | -
MAR07322 | (alpha-D-mannosyl)5-beta-D-mannosyl-diacetylchitobiosyl-L-asparagine (protein) (B2) + H2O => (alpha-D-mannosyl)4-beta-D-mannosyl-diacetylchitobiosyl-L-asparagine (protein) + mannose | Golgi apparatus | 3.2.1.113 | MAN1A1 or MAN1C1 or MAN1B1 or MAN1A2 | -
MAR07306 | glucosyl-(alpha-D-mannosyl)6-beta-D-mannosyl-diacetylchitobiosyl-L-asparagine (protein) + 2 H2O => (alpha-D-mannosyl)5-beta-D-mannosyl-diacetylchitobiosyl-L-asparagine (protein) (B1) + glucose + mannose | Golgi apparatus | - | - | -
MAR07308 | (alpha-D-mannosyl)8-beta-D-mannosyl-diacetylchitobiosyl-L-asparagine (protein) + H2O => (alpha-D-mannosyl)7-beta-D-mannosyl-diacetylchitobiosyl-L-asparagine, isoform A (protein) + mannose | Golgi apparatus | 3.2.1.113 | MAN1A1 or MAN1C1 or MAN1B1 or MAN1A2 | -
MAR07309 | (alpha-D-mannosyl)8-beta-D-mannosyl-diacetylchitobiosyl-L-asparagine (protein) + H2O => (alpha-D-mannosyl)7-beta-D-mannosyl-diacetylchitobiosyl-L-asparagine, isoform C (protein) + mannose | Golgi apparatus | 3.2.1.113 | MAN1A1 or MAN1C1 or MAN1B1 or MAN1A2 | -
MAR07314 | (alpha-D-mannosyl)7-beta-D-mannosyl-diacetylchitobiosyl-L-asparagine, isoform C (protein) + H2O => (alpha-D-mannosyl)6-beta-D-mannosyl-diacetylchitobiosyl-L-asparagine (protein) (C) + mannose | Golgi apparatus | 3.2.1.113 | MAN1A1 or MAN1C1 or MAN1B1 or MAN1A2 | -
MAR07311 | (alpha-D-mannosyl)7-beta-D-mannosyl-diacetylchitobiosyl-L-asparagine, isoform B (protein) + H2O => (alpha-D-mannosyl)6-beta-D-mannosyl-diacetylchitobiosyl-L-asparagine (protein) (B1) + mannose | Golgi apparatus | 3.2.1.113 | MAN1A1 or MAN1C1 or MAN1B1 or MAN1A2 | -
MAR07316 | (alpha-D-mannosyl)6-beta-D-mannosyl-diacetylchitobiosyl-L-asparagine (protein) (B1) + H2O => (alpha-D-mannosyl)5-beta-D-mannosyl-diacetylchitobiosyl-L-asparagine (protein) (B1) + mannose | Golgi apparatus | 3.2.1.113 | MAN1A1 or MAN1C1 or MAN1B1 or MAN1A2 | -
MAR07312 | (alpha-D-mannosyl)7-beta-D-mannosyl-diacetylchitobiosyl-L-asparagine, isoform B (protein) + H2O => (alpha-D-mannosyl)6-beta-D-mannosyl-diacetylchitobiosyl-L-asparagine (protein) (B2) + mannose | Golgi apparatus | 3.2.1.113 | MAN1A1 or MAN1C1 or MAN1B1 or MAN1A2 | -
MAR07580 | H2O + PA6 => 6-deoxy-L-galactose + de-Fuc form of PA6 | extracellular | 3.2.1.51 | FUCA2 or FUCA1 | - Closed in the default model.
MAR07582 | H2O + PA6 => 6-deoxy-L-galactose + de-Fuc form of PA6 | lysosome | 3.2.1.51 | FUCA2 or FUCA1 | - Closed in the default model.
MAR07574 | de-Fuc form of PA6 + H2O => [protein]-L-asparagine + de-Fuc form of PA6 (wo peptide linkage) | lysosome | 3.5.1.26 | AGA | -
MAR07575 | de-Fuc form of PA6 (wo peptide linkage) + H2O => de-Fuc, GlcNAc removed PA6 (wo peptide linkage) + N-acetylglucosamine | lysosome | 3.2.1.96 | ENGASE | -
MAR07576 | de-Fuc, GlcNAc removed PA6 (wo peptide linkage) + 2 H2O => l2n2m2mn + 2 N-acetylneuraminate | lysosome | 3.4.16.5, 3.2.1.18, 3.2.1.23 | CTSA or NEU2 or NEU3 or GLB1 or NEU4 or NEU1 | -
MAR07577 | 2 H2O + l2n2m2mn => 2 galactose + n2m2mn | lysosome | 3.1.6.4, 3.2.1.18, 3.2.1.23, 3.4.16.5 | CTSA and GALNS and GLB1 and NEU1 | -
MAR07578 | 2 H2O + n2m2mn => (alpha-D-mannosyl)2-beta-D-mannosyl-N-acetylglucosamine + 2 N-acetylglucosamine | lysosome | 3.2.1.52 | HEXB or HEXD or HEXA | -
MAR07428 | (alpha-D-mannosyl)2-beta-D-mannosyl-N-acetylglucosamine + 2 H2O => beta-1,4-mannose-N-acetylglucosamine + 2 mannose | lysosome | 3.2.1.24 | MAN2B2 or MAN2B1 or MAN2C1 | -
MAR07429 | beta-1,4-mannose-N-acetylglucosamine + H2O => mannose + N-acetylglucosamine | lysosome | 3.2.1.25 | MANBA | -
MAR07585 | H2O + n2m2nmasn => [protein]-L-asparagine + n2m2nm | lysosome | 3.5.1.26 | AGA | -
MAR07586 | H2O + n2m2nm => n2m2nmn + N-acetylglucosamine | lysosome | - | ENGASE | -
MAR07587 | 3 H2O + n2m2nmn => (alpha-D-mannosyl)2-beta-D-mannosyl-N-acetylglucosamine + 3 N-acetylglucosamine | lysosome | 3.2.1.52 | HEXB or HEXD or HEXA | -
MAR01532 | PPi + trans,trans,cis-geranyl-geranyl-pp <=> dimethylallyl-PP + farnesyl-PP | cytosol | 2.5.1.10 | GGPS1 or FDPS | 9741684, 9054372
Farnesyltranstransferase (Trans, Trans, Cis-Geranylgeranyl Diphosphate-Generating) | farnesyl-PP + isopentenyl-pPP => PPi + trans,trans,cis-geranyl-geranyl-pp | cytosol | 6.3.2.17 | - | - Closed in the default model.
MAR07254 | 16 isopentenyl-pPP + trans,trans,cis-geranyl-geranyl-pp => dehydrodolichol-diphosphate + 16 PPi | cytosol | 2.5.1.87 | DHDDS | -
MAR07258 | dehydrodolichol-diphosphate + H2O => dehydrodolichol-phosphate + H+ + Pi | cytosol | - | - | -
MAR07259 | dehydrodolichol-phosphate + H2O => dehydrodolichol + Pi | cytosol | - | - | -
MAR07260 | dehydrodolichol + H+ + NADPH => dolichol + NADP+ | cytosol | - | - | -

Genes: GGPS1, FDPS, DHDDS, ALG10, DOLK, DPAGT1, ALG13, ALG14, ALG1, ALG2, ALG11, DPM1, DPM2, DPM3, ALG12, ALG3, ALG9, ALG5, ALG6, ALG8, ALG10B, RPN2, DAD1, STT3A, RPN1, DDOST, TUSC3, STT3B, MOGS, GANAB, MAN1A1, MAN1C1, MAN1B1, MAN1A2, MGAT1, MAN2A1, MAN2A2, MGAT2, MGAT3, MGAT4A, MGAT4B, MGAT4C, MGAT5, FUT8, B4GALT1, B4GALT2, B4GALT5, B4GALT3, ST6GAL1, ST6GAL2, MAN2B2, MAN2B1, MAN2C1, MANBA, AGA, ENGASE, CTSA, NEU2, NEU3, GLB1, NEU4, NEU1, GALNS, HEXB, HEXD, HEXA, FUCA2, FUCA1, DOLPP1

Subsystem: N-glycan metabolism